Prevotella_SEED_model (itsamit/BovineGut): Galactose metabolism
Organism: an organism or community that the file does not name
17 reactions and 19 genes.
The model file names no subsystems; reactions are grouped by the subsystem or pathway that their identifiers have in BiGG, VMH, KEGG or MetaCyc, so a group may be only a fragment of its pathway.

- H2O + Stachyose ⇌ D-Fructose + Manninotriose in the cytosol_0. Stachyose fructohydrolase (EC 3.2.1.26), encoded by fig|6666666.670881.peg.2873.
- H2O + Manninotriose → Galactose + Melibiose in the cytosol_0. rxn03838 (EC 3.2.1.22), encoded by fig|6666666.670881.peg.2632.
- H2O + Melibiose ⇌ D-Glucose + Galactose in the cytosol_0. melibiose galactohydrolase (EC 3.2.1.22), encoded by fig|6666666.670881.peg.2632.
- ATP + Galactose ⇌ ADP + H+ + D-Galactose 1-phosphate in the cytosol_0. ATP:D-galactose 1-phosphotransferase (EC 2.7.1.6), encoded by fig|6666666.670881.peg.1624 or fig|6666666.670881.peg.431.
- UDP-glucose ⇌ UDP-galactose in the cytosol_0. UDPglucose 4-epimerase (EC 5.1.3.2), encoded by fig|6666666.670881.peg.882 or fig|6666666.670881.peg.457 or fig|6666666.670881.peg.459 or fig|6666666.670881.peg.1850.
- UDP-galactose ⇌ UDP-D-galacto-1,4-furanose in the cytosol_0. UDP-D-galactopyranose furanomutase (EC 5.4.99.9), encoded by fig|6666666.670881.peg.1605.
- H2O + Stachyose → Galactose + Melitose in the cytosol_0. a-galactosidase (stachyose) (EC 3.2.1.22), encoded by fig|6666666.670881.peg.2632.
- H2O + Melitose → Sucrose + Galactose in the cytosol_0. Raffinose galactohydrolase (EC 3.2.1.22), encoded by fig|6666666.670881.peg.2632.
- H2O + Sucrose → D-Glucose + D-Fructose in the cytosol_0. sucrose glucohydrolase (EC 3.2.1.10, 3.2.1.20, 3.2.1.48), encoded by fig|6666666.670881.peg.2292 or fig|6666666.670881.peg.2904 or fig|6666666.670881.peg.1232 or fig|6666666.670881.peg.1230.
- H2O + Melitose → D-Fructose + Melibiose in the cytosol_0. Raffinose fructohydrolase (EC 3.2.1.26), encoded by fig|6666666.670881.peg.2873.
- H2O + Lactose-6-phosphate → beta-D-Glucose + 6-Phospho-D-galactose in the cytosol_0. Lactose 6-phosphate 6-phosphogalactohydrolase (EC 3.2.1.85), encoded by fig|6666666.670881.peg.2797.
- 6-Phospho-D-galactose ⇌ D-Tagatose 6-phosphate in the cytosol_0. D-Galactose 6-phosphate ketol-isomerase (EC 5.3.1.26), encoded by fig|6666666.670881.peg.426.
- UTP + D-Tagatose 6-phosphate ⇌ UDP + H+ + D-Tagatose 1,6-biphosphate in the cytosol_0. UTP:D-Tagatose 6-phosphate 1-phosphotransferase (EC 2.7.1.11), encoded by fig|6666666.670881.peg.2978 or fig|6666666.670881.peg.2977.
- CTP + D-Tagatose 6-phosphate ⇌ H+ + CDP + D-Tagatose 1,6-biphosphate in the cytosol_0. CTP:D-Tagatose 6-phosphate 1-phosphotransferase (EC 2.7.1.11), encoded by fig|6666666.670881.peg.2977 or fig|6666666.670881.peg.2978.
- ATP + D-Tagatose 6-phosphate ⇌ ADP + H+ + D-Tagatose 1,6-biphosphate in the cytosol_0. ATP:D-tagatose-6-phosphate 1-phosphotransferase (EC 2.7.1.11, 2.7.1.144, 2.7.1.56), encoded by fig|6666666.670881.peg.1269 or fig|6666666.670881.peg.2977 or fig|6666666.670881.peg.2978 or fig|6666666.670881.peg.1624 or fig|6666666.670881.peg.431.
- ITP + D-Tagatose 6-phosphate ⇌ H+ + IDP + D-Tagatose 1,6-biphosphate in the cytosol_0. ITP:D-Tagatose 6-phosphate 1-phosphotransferase (EC 2.7.1.11), encoded by fig|6666666.670881.peg.2977 or fig|6666666.670881.peg.2978.
- 2-Dehydro-3-deoxy-D-galactonate 6-phosphate ⇌ Pyruvate + Glyceraldehyde3-phosphate in the cytosol_0. 2 dehydro 3 deoxy D galactonate 6 phosphate D glyceraldehyde 3 phosphate lyase pyruvate forming (EC 4.1.2.21, 4.1.2.55), encoded by fig|6666666.670881.peg.1355.

Genes: fig|6666666.670881.peg.2978, fig|6666666.670881.peg.2977, fig|6666666.670881.peg.2873, fig|6666666.670881.peg.1269, fig|6666666.670881.peg.1624, fig|6666666.670881.peg.431, fig|6666666.670881.peg.882, fig|6666666.670881.peg.457, fig|6666666.670881.peg.459, fig|6666666.670881.peg.1850, fig|6666666.670881.peg.2292, fig|6666666.670881.peg.2904, fig|6666666.670881.peg.1232, fig|6666666.670881.peg.1230, fig|6666666.670881.peg.1605, fig|6666666.670881.peg.426, fig|6666666.670881.peg.2632, fig|6666666.670881.peg.2797, fig|6666666.670881.peg.1355